Zeatin biosynthesis in Lactobacillus helveticus R0052
Subsystem of Path2Models BMID000000142095, a genome-scale metabolic model of Lactobacillus helveticus R0052. It holds 1 reaction and 1 gene.
The model assigns no subsystems; reactions are grouped by the KEGG pathway of their KEGG reaction, so a group may be only a fragment of its pathway. Arrows are two-way because the pipeline did not curate directions.

1. delta2-isopentenyl-diphosphate:tRNA isopentenyltransferase (MNXR59223_i), EC 2.5.1.75, 2.5.1.8
   Dimethylallyl diphosphate + polynucleotide ⇌ diphosphate(3-) + tRNA containing 6-isopentenyladenosine  (intracellular)
   Genes: R0052_03655